Cardiolipin Biosynthesis CL(i-13:0/i-13:0/i-16:0/i-20:0) (SMP0057400, PW058321)

Organism: Homo sapiens
Category: Disease

Summary
Cardiolipin (CL) is an important component of the inner mitochondrial membrane where it constitutes about 20% of the total lipid composition. It is essential for the optimal function of numerous enzymes that are involved in mitochondrial energy metabolism. (Wikipedia) Cardiolipin biosynthesis occurs mainly in the mitochondria, but there also exists an alternative synthesis route for CDP-diacylglycerol that takes place in the endoplasmic reticulum. This second route may supplement this pathway. All membrane-localized enzymes are coloured dark green in the image. First, dihydroxyacetone phosphate (or glycerone phosphate) from glycolysis is used by the cytosolic enzyme glycerol-3-phosphate dehydrogenase [NAD(+)] to synthesize sn-glycerol 3-phosphate. Second, the mitochondrial outer membrane enzyme glycerol-3-phosphate acyltransferase esterifies an acyl-group to the sn-1 position of sn-glycerol 3-phosphate to form 1-acyl-sn-glycerol 3-phosphate (lysophosphatidic acid or LPA). Third, the enzyme 1-acyl-sn-glycerol-3-phosphate acyltransferase converts LPA into phosphatidic acid (PA or 1,2-diacyl-sn-glycerol 3-phosphate) by esterifying an acyl-group to the sn-2 position of the glycerol backbone. PA is then transferred to the inner mitochondrial membrane to continue cardiolipin synthesis. Fourth, magnesium-dependent phosphatidate cytidylyltransferase catalyzes the conversion of PA into CDP-diacylglycerol. Fifth, CDP-diacylglycerol--glycerol-3-phosphate 3-phosphatidyltransferase synthesizes phosphatidylglycerophosphate (PGP). Sixth, phosphatidylglycerophosphatase and protein-tyrosine phosphatase dephosphorylates PGP to form phosphatidylglycerol (PG). Last, cardiolipin synthase catalyzes the synthesis of cardiolipin by transferring a phosphatidyl group from a second CDP-diacylglycerol to PG. It requires a divalent metal cation cofactor. Newly synthesized cardiolipins undergo remodeling, a process carried out by the enzyme tafazzin. A mutated tafazzin gene disrupts this post-synthetic remodeling and causes Barth syndrome (BTHS), an X-linked human disease (PMID: 16973164). BTHS patients seem to lack acyl specificity and consequently, many potential cardiolipin species can exist (PMID: 16226238).

Reactions and transport
1. NADH + Dihydroxyacetone phosphate + Hydrogen Ion => NAD + Glycerol 3-phosphate; catalyst: Glycerol-3-phosphate dehydrogenase [NAD(+)], cytoplasmic (GPD1)
2. Isotridecanoyl-CoA + Glycerol 3-phosphate => Coenzyme A + LPA(i-13:0/0:0); catalyst: Glycerol-3-phosphate acyltransferase 1, mitochondrial (GPAM)
3. LPA(i-13:0/0:0) + Isotridecanoyl-CoA => Coenzyme A + PA(i-13:0/i-13:0); catalyst: 1-acyl-sn-glycerol-3-phosphate acyltransferase epsilon (AGPAT5)
4. Cytidine triphosphate + PA(i-13:0/i-13:0) => CDP-DG(i-13:0/i-13:0) + Pyrophosphate; catalyst: Phosphatidate cytidylyltransferase 2 (CDS2); EC 2.7.7.41
5. CDP-DG(i-13:0/i-13:0) + Glycerol 3-phosphate => Cytidine monophosphate + PGP(i-13:0/i-13:0); catalyst: CDP-diacylglycerol--glycerol-3-phosphate 3-phosphatidyltransferase, mitochondrial (PGS1); EC 2.7.8.5
6. Water + PGP(i-13:0/i-13:0) => Phosphate + PG(i-13:0/i-13:0); catalyst: Phosphatidylglycerophosphatase and protein-tyrosine phosphatase 1 (PTPMT1)
7. CDP-DG(i-16:0/i-20:0) + PG(i-13:0/i-13:0) => Cytidine monophosphate + CL(i-13:0/i-13:0/i-16:0/i-20:0); catalyst: Cardiolipin synthase (CRLS1)

Linked pathways
Glycolysis via Dihydroxyacetone phosphate

Proteins
Phosphatidate cytidylyltransferase 2 (CDS2, O95674); Cardiolipin synthase (CRLS1, Q9UJA2); CDP-diacylglycerol--glycerol-3-phosphate 3-phosphatidyltransferase, mitochondrial (PGS1, Q32NB8); Glycerol-3-phosphate acyltransferase 1, mitochondrial (GPAM, Q9HCL2); Glycerol-3-phosphate dehydrogenase [NAD(+)], cytoplasmic (GPD1, P21695); Phosphatidylglycerophosphatase and protein-tyrosine phosphatase 1 (PTPMT1, Q8WUK0); 1-acyl-sn-glycerol-3-phosphate acyltransferase epsilon (AGPAT5, Q9NUQ2)

Metabolites
CDP-DG(i-13:0/i-13:0); CDP-DG(i-16:0/i-20:0); CL(i-13:0/i-13:0/i-16:0/i-20:0); Coenzyme A; Cytidine monophosphate; Cytidine triphosphate; Dihydroxyacetone phosphate; Glycerol 3-phosphate; Hydrogen Ion; Isotridecanoyl-CoA; LPA(i-13:0/0:0); NAD; NADH; PA(i-13:0/i-13:0); PG(i-13:0/i-13:0); PGP(i-13:0/i-13:0); Phosphate; Pyrophosphate; Water

References
PMID 16678169, PMID 21173190, PMID 22409430, PMID 18238778, PMID 16460752, PMID 24549054, PMID 7772607, PMID 14702039, PMID 17974005